One subsystem of Pseudomonas_SEED_model (Devlin-Moyer/macaw), a genome-scale metabolic model of Pseudomonas putida KT2440: 6 reactions and 5 genes.
The model file names no subsystems; reactions are grouped by the subsystem or pathway that their identifiers have in BiGG, VMH, KEGG or MetaCyc, so a group may be only a fragment of its pathway.

- ATP + Toxopyrimidine <=> ADP + H+ + 4-Amino-5-phosphomethyl-2-methylpyrimidine in the cytosol_0. ATP:4-amino-5-hydroxymethyl-2-methylpyrimidine 5-phosphotransferase (EC 2.7.1.49), encoded by PP_4782.
- ATP + H+ + 4-Amino-5-phosphomethyl-2-methylpyrimidine <=> ADP + 4-Amino-2-methyl-5-diphosphomethylpyrimidine in the cytosol_0. ATP:4-amino-2-methyl-5-phosphomethylpyrimidine phosphotransferase (EC 2.7.4.7), encoded by PP_4782.
- 4-Methyl-5--2-phosphoethyl-thiazole + 4-Amino-2-methyl-5-diphosphomethylpyrimidine <=> PPi + Thiamine phosphate in the cytosol_0. 2 methyl 4 amino 5 hydroxymethylpyrimidine diphosphate 4 methyl 5 2 phosphoethyl thiazole 2 methyl 4 aminopyridine 5 methenyltransferase (EC 2.5.1.3), encoded by PP_4783.
- ATP + H+ + Thiamine phosphate <=> ADP + TPP in the cytosol_0. ATP:thiamin-phosphate phosphotransferase (EC 2.7.4.16), encoded by PP_0519.
- Glycine => 3 H+ + Iminoglycine in the cytosol_0. glycine oxidase (EC 1.4.3.19), encoded by PP_0612.
- Pyruvate + H+ + Glyceraldehyde3-phosphate => CO2 + 1-deoxy-D-xylulose5-phosphate in the cytosol_0. 1-Deoxy-D-xylulose-5-phosphate pyruvate-lyase (carboxylating) (EC 2.2.1.7), encoded by PP_0527.

Subsystem: Thiamine metabolism